EMBL GEMs Alistipes putredinis DSM 17216: Nucleotide Metabolism
Organism: Alistipes putredinis DSM 17216
4 reactions and 4 genes.
The model file names no subsystems; reactions are grouped by the subsystem or pathway that their identifiers have in BiGG, VMH, KEGG or MetaCyc, so a group may be only a fragment of its pathway.

- AMP + Inorganic triphosphate <-> ADP + Diphosphate in the cytosol. Adenylate kinase (Inorganic triphosphate) (EC 2.7.4.3), encoded by ALIPUT_RS03955 [WP_004328431_1].
- CMP + H+ + H2O -> Ammonium + UMP in the cytosol. CMP deaminase (EC 3.5.4.12), encoded by ALIPUT_RS00170 [WP_004327506_1].
- ATP + Ammonium + UTP -> ADP + CTP + 2 H+ + Phosphate in the cytosol. CTP synthase  NH3 (EC 6.3.4.2), encoded by ALIPUT_RS06300 [WP_004328946_1].
- H+ + H2O + 5-Methylcytosine <-> Ammonium + Thymine in the cytosol. 5-Methylcytosine aminohydrolase (EC 3.5.4.1), encoded by ALIPUT_RS10370 [WP_004329894_1].

Genes: ALIPUT_RS03955, ALIPUT_RS00170, ALIPUT_RS06300, ALIPUT_RS10370